Arginine and proline metabolism in Lactococcus lactis subsp. cremoris A76
Subsystem of Path2Models BMID000000142711, a genome-scale metabolic model of Lactococcus lactis subsp. cremoris A76. It holds 28 reactions and 19 genes.
The model assigns no subsystems; reactions are grouped by the KEGG pathway of their KEGG reaction, so a group may be only a fragment of its pathway. Arrows are two-way because the pipeline did not curate directions.

1. L-Glutamate:ammonia ligase (ADP-forming), EC 6.3.1.2
   H(+) + L-glutamine zwitterion + ADP + phosphate <=> NH4(+) + ATP + L-glutamate  (intracellular)
   Genes: llh_12860

2. acetyl-CoA:L-glutamate N-acetyltransferase, EC 2.1.4.1, 2.3.1.1
   H(+) + CoA + N-acetyl-L-glutamate(2-) <=> acetyl-CoA(4-) + L-glutamate  (intracellular)
   Genes: llh_8785

3. acetyl-CoA:putrescine N-acetyltransferase, EC 2.3.1.57
   H(+) + N-acetylputrescinium + CoA <=> putrescine + acetyl-CoA(4-)  (intracellular)
   Genes: llh_4420

4. N-Acetylputrescine acetylhydrolase, EC 3.5.1.62
   putrescine + acetate <=> N-acetylputrescinium + H2O  (intracellular)
   Genes: llh_4420

5. N2-Acetyl-L-ornithine:L-glutamate N-acetyltransferase, EC 2.3.1.35
   L-ornithinium(1+) + N-acetyl-L-glutamate(2-) <=> N(2)-acetyl-L-ornithine zwitterion + L-glutamate  (intracellular)
   Genes: llh_8785

6. N2-Acetyl-L-ornithine amidohydrolase, EC 3.5.1.14, 3.5.1.16
   H2O + N(2)-acetyl-L-ornithine zwitterion <=> L-ornithinium(1+) + acetate  (intracellular)
   Genes: llh_8785

7. Carbamoyl-phosphate:L-ornithine carbamoyltransferase, EC 2.1.3.3
   H(+) + L-citrulline zwitterion + phosphate <=> L-ornithinium(1+) + carbamoyl phosphate(2-)  (intracellular)
   Genes: llh_11750 or llh_8765

8. ATP:carbamate phosphotransferase, EC 2.7.2.2
   2 H(+) + carbamoyl phosphate(2-) + ADP <=> CO(2) + NH4(+) + ATP  (intracellular)
   Genes: llh_11735 or llh_11740

9. Carbon-dioxide:ammonia ligase (ADP-forming,carbamate-phosphorylating), EC 6.3.4.16
   3 H(+) + carbamoyl phosphate(2-) + 2 ADP + phosphate <=> CO(2) + NH4(+) + H2O + 2 ATP  (intracellular)
   Genes: llh_11735 or llh_11740

10. 4-Guanidinobutanamide amidohydrolase, EC 3.5.1.4
   H2O + 4-guanidiniumylbutanamide(1+) <=> 4-guanidinobutanoic acid zwitterion + NH4(+)  (intracellular)
   Genes: llh_1055

11. L-Arginine iminohydrolase, EC 3.5.3.15, 3.5.3.6
   H2O + L-argininium(1+) <=> NH4(+) + L-citrulline zwitterion  (intracellular)
   Genes: llh_11755

12. L-Citrulline:L-aspartate ligase (AMP-forming), EC 6.3.4.5
   H(+) + diphosphate(3-) + AMP + (N(omega)-L-arginino)succinate(1-) <=> L-citrulline zwitterion + ATP + L-aspartate(1-)  (intracellular)
   Genes: llh_0805

13. L-Arginine,NADPH:oxygen oxidoreductase (nitric-oxide-forming), EC 1.14.13.165, 1.14.13.39
   4 H2O + 2 L-citrulline zwitterion + 2 nitric oxide + 3 NADP(+) <=> H(+) + 4 dioxygen + 3 NADPH + 2 L-argininium(1+)  (intracellular)
   Genes: llh_11755

14. 2-(Nomega-L-arginino)succinate arginine-lyase (fumarate-forming), EC 4.3.2.1
   L-argininium(1+) + fumarate(2-) <=> (N(omega)-L-arginino)succinate(1-)  (intracellular)
   Genes: llh_0810

15. L-Glutamine amidohydrolase, EC 1.4.1.13, 1.4.7.1, 3.5.1.2, 3.5.1.38, 4.3.3.6, 6.3.5.4, 6.3.5.5
   H2O + L-glutamine zwitterion <=> NH4(+) + L-glutamate  (intracellular)
   Genes: llh_12860

16. ATP:L-glutamate 5-phosphotransferase, EC 2.7.2.11
   ATP + L-glutamate <=> L-gamma-glutamyl phosphate(2-) + ADP  (intracellular)
   Genes: llh_4455

17. L-glutamate-5-semialdehyde:NADP+ 5-oxidoreductase (phosphorylating), EC 1.2.1.41
   H(+) + L-gamma-glutamyl phosphate(2-) + NADPH <=> L-glutamic 5-semialdehyde zwitterion + NADP(+) + phosphate  (intracellular)
   Genes: llh_4460

18. N-acetyl-L-glutamate-5-semialdehyde:NADP+ 5-oxidoreductase (phosphrylating), EC 1.2.1.38
   H(+) + N-acetyl-L-gamma-glutamyl phosphate(3-) + NADPH <=> 2-acetamido-5-oxopentanoate + NADP(+) + phosphate  (intracellular)
   Genes: llh_8790

19. L-Proline:NADP+ 5-oxidoreductase, EC 1.5.1.2
   2 H(+) + (S)-1-pyrroline-5-carboxylate + NADPH <=> L-proline + NADP(+)  (intracellular)
   Genes: llh_2635

20. trans-4-Hydroxy-L-proline:NADP+ 5-oxidoreductase, EC 1.5.1.12, 1.5.1.2
   H(+) + H(+) + NADPH + 1-pyrroline-3-hydroxy-5-carboxylate <=> NADP(+) + trans-4-hydroxy-L-proline zwitterion  (intracellular)
   Genes: llh_2635

21. trans-4-Hydroxy-L-proline:NAD+ 5-oxidoreductase, EC 1.5.1.12, 1.5.1.2
   H(+) + H(+) + NADH(2-) + 1-pyrroline-3-hydroxy-5-carboxylate <=> NAD(+) + trans-4-hydroxy-L-proline zwitterion  (intracellular)
   Genes: llh_2635

22. trans-4-Hydroxy-L-proline:(acceptor) oxidoreductase, EC 1.5.-.-, 1.5.1.12, 1.5.99.8
   H(+) + FADH2 + 1-pyrroline-3-hydroxy-5-carboxylate <=> trans-4-hydroxy-L-proline zwitterion + FAD  (intracellular)
   Genes: llh_2635

23. L-Proline:NAD+ 5-oxidoreductase, EC 1.5.1.2, 1.5.99.8
   H(+) + H(+) + NADH(2-) + (S)-1-pyrroline-5-carboxylate <=> L-proline + NAD(+)  (intracellular)
   Genes: llh_2635

24. L-glutamate:NAD+ oxidoreductase (deaminating), EC 1.4.1.2, 1.4.1.3, 1.4.1.4
   H2O + NAD(+) + L-glutamate <=> H(+) + NADH(2-) + NH4(+) + 2-oxoglutarate  (intracellular)
   Genes: llh_7115 or llh_7120

25. L-Glutamate:NADP+ oxidoreductase (deaminating), EC 1.4.1.13, 1.4.1.2, 1.4.1.3, 1.4.1.4
   H2O + NADP(+) + L-glutamate <=> H(+) + NH4(+) + 2-oxoglutarate + NADPH  (intracellular)
   Genes: llh_7115 or llh_7120

26. L-proline:(acceptor) oxidoreductase, EC 1.5.99.8
   H(+) + AH2 + (S)-1-pyrroline-5-carboxylate <=> L-proline + an oxidized electron acceptor  (intracellular)
   Genes: llh_2635

27. ATP:N-acetyl-L-glutamate 5-phosphotransferase, EC 2.7.2.8
   ATP + N-acetyl-L-glutamate(2-) <=> N-acetyl-L-gamma-glutamyl phosphate(3-) + ADP  (intracellular)
   Genes: llh_8770

28. D-4-Hydroxy-2-oxoglutarate glyoxylate-lyase, EC 4.1.1.3, 4.1.2.14, 4.1.3.16
   pyruvate + glyoxylate <=> D-4-hydroxy-2-oxoglutarate  (intracellular)
   Genes: llh_4350

Genes: llh_11735, llh_11740, llh_0805, llh_0810, llh_12860, llh_11750, llh_8765, llh_8785, llh_8770, llh_8790, llh_2635, llh_4350, llh_1055, llh_4455, llh_4460, llh_4420, llh_11755, llh_7115, llh_7120